One subsystem of Aliivibrio_sp_A11_bc57_testmultiplegenomes (TheMEMOLab/SalmonMicrobialGenomeAtlas_SMGA), a genome-scale metabolic model of an organism or community that the file does not name: 23 reactions and 16 genes.
The model file names no subsystems; reactions are grouped by the subsystem or pathway that their identifiers have in BiGG, VMH, KEGG or MetaCyc, so a group may be only a fragment of its pathway.

- 2 5-Amino-4-oxopentanoate → 2 H2O + H+ + Porphobilinogen in the cytosol. 5 aminolevulinate hydro lyase adding 5 aminolevulinate and cyclizing porphobilinogen forming (EC 4.2.1.24), encoded by Aliivibrio_sp._A11_bc57__testmultiplegenomes.RAST.CDS.2204.
- H2O + 4 Porphobilinogen → 4 Ammonium + Hydroxymethylbilane in the cytosol. porphobilinogen 4 2 carboxyethyl 3 carboxymethylpyrrol 2 ylmethyltransferase hydrolysing (EC 2.5.1.61, 4.3.1.8), encoded by Aliivibrio_sp._A11_bc57__testmultiplegenomes.RAST.CDS.2192.
- Hydroxymethylbilane ⇌ H2O + Uroporphyrinogen III in the cytosol. Hydroxymethylbilane hydro lyasecyclizing (EC 4.2.1.75), encoded by Aliivibrio_sp._A11_bc57__testmultiplegenomes.RAST.CDS.2193.
- 4 H+ + Uroporphyrinogen III → 4 CO2 + Coproporphyrinogen III in the cytosol. Uroporphyrinogen III carboxy lyase (EC 4.1.1.37), encoded by Aliivibrio_sp._A11_bc57__testmultiplegenomes.RAST.CDS.2425.
- 2 H+ + O2 + Coproporphyrinogen III → 2 H2O + 2 CO2 + Protoporphyrinogen IX in the cytosol. Coproporphyrinogen oxygen oxidoreductasedecarboxylating (EC 1.3.3.3), encoded by Aliivibrio_sp._A11_bc57__testmultiplegenomes.RAST.CDS.3647.
- 2 S-Adenosyl-L-methionine + Coproporphyrinogen III → 2 CO2 + 2 L-Methionine + Protoporphyrinogen IX + 2 5'-Deoxyadenosine in the cytosol. coproporphyrinogen III S adenosyl L methionine oxidoreductasedecarboxylating (EC 1.3.98.3, 1.3.99.22), encoded by Aliivibrio_sp._A11_bc57__testmultiplegenomes.RAST.CDS.2179.
- ATP + Cob(I)alamin → Inorganic triphosphate + Adenosylcobalamin in the cytosol. ATP cobIalamin Co beta adenosyltransferase (EC 2.5.1.17), encoded by Aliivibrio_sp._A11_bc57__testmultiplegenomes.RAST.CDS.3204 or (Aliivibrio_sp._A11_bc57__testmultiplegenomes.RAST.CDS.259 or Aliivibrio_sp._A11_bc57__testmultiplegenomes.RAST.CDS.3094).
- 5-Amino-4-oxopentanoate ⇌ L-Glutamate 1-semialdehyde in the cytosol. S 4 Amino 5 oxopentanoate 4 5 aminomutase (EC 5.4.3.8), encoded by Aliivibrio_sp._A11_bc57__testmultiplegenomes.RAST.CDS.2678.
- 2 H+ + Siroheme ⇌ Fe2+ + Sirohydrochlorin in the cytosol. S Adenosyl L methionine uroporphyrin III C methyltransferase (EC 4.99.1.4), encoded by Aliivibrio_sp._A11_bc57__testmultiplegenomes.RAST.CDS.538.
- Fe2+ + Protoporphyrin ⇌ 2 H+ + Protoheme in the cytosol. protoheme ferro lyase protoporphyrin forming (EC 4.99.1.1), encoded by Aliivibrio_sp._A11_bc57__testmultiplegenomes.RAST.CDS.1448.
- NAD+ + Dihydrosirohydrochlorin ⇌ 2 H+ + NADH + Sirohydrochlorin in the cytosol. S Adenosyl L methionine uroporphyrin III C methyltransferase (EC 1.3.1.76), encoded by Aliivibrio_sp._A11_bc57__testmultiplegenomes.RAST.CDS.538.
- Nicotinate D-ribonucleotide + 5,6-Dimethylbenzimidazole → H+ + Nicotinate + N1-(5-Phospho-alpha-D-ribosyl)-5,6-dimethylbenzimidazole in the cytosol. Nicotinate nucleotide dimethylbenzimidazole phospho D ribosyltransferase (EC 2.4.2.21), encoded by unknown gene.
- H2O + N1-(5-Phospho-alpha-D-ribosyl)-5,6-dimethylbenzimidazole → Phosphate + N1-(alpha-D-ribosyl)-5,6-dimethylbenzimidazole in the cytosol. R04594 (EC 3.1.3.73), encoded by unknown gene.
- N1-(alpha-D-ribosyl)-5,6-dimethylbenzimidazole + Adenosine-GDP-cobinamide → H+ + GMP + Adenosylcobalamin in the cytosol. R05223 (EC 2.7.8.26), encoded by unknown gene.
- 4 H+ + Uroporphyrinogen I(8-) → 4 CO2 + Coproporphyrinogen I in the cytosol. Uroporphyrinogen I carboxy lyase (EC 4.1.1.37), encoded by Aliivibrio_sp._A11_bc57__testmultiplegenomes.RAST.CDS.2425.
- ATP + H+ + Cob(I)yrinate a,c diamide → Inorganic triphosphate + Adenosyl cobyrinate diamide in the cytosol. ATP cobIyrinic acid a c diamide Cobeta adenosyltransferase (EC 2.5.1.17), encoded by Aliivibrio_sp._A11_bc57__testmultiplegenomes.RAST.CDS.3204 or (Aliivibrio_sp._A11_bc57__testmultiplegenomes.RAST.CDS.259 or Aliivibrio_sp._A11_bc57__testmultiplegenomes.RAST.CDS.3094).
- 4 ATP + 4 H2O + 4 L-Glutamine + Adenosyl cobyrinate diamide → 4 H+ + 4 ADP + 4 Phosphate + 4 L-Glutamate + Adenosyl-cobyric acid in the cytosol. R05225 (EC 6.3.5.10), encoded by Aliivibrio_sp._A11_bc57__testmultiplegenomes.RAST.CDS.3330 or Aliivibrio_sp._A11_bc57__testmultiplegenomes.RAST.CDS.3331.
- ATP + Adenosyl-cobyric acid + D-1-Aminopropan-2-ol O-phosphate → H+ + ADP + Phosphate + Adenosyl cobinamide phosphate in the cytosol. adenosylcobyric acid R 1 aminopropan 2 yl phosphate ligase (EC 6.3.1.10), encoded by Aliivibrio_sp._A11_bc57__testmultiplegenomes.RAST.CDS.2685.
- GTP + Adenosyl cobinamide phosphate → H+ + Diphosphate + Adenosine-GDP-cobinamide in the cytosol. R05222 (EC 2.7.7.62), encoded by unknown gene.
- ATP + Adenosyl-cobyric acid + 1-Aminopropan-2-ol → H+ + ADP + Phosphate + Adenosyl cobinamide in the cytosol. adenosylcobyric acid R 1 aminopropan 2 ol ligase ADP forming (EC 6.3.1.10), encoded by Aliivibrio_sp._A11_bc57__testmultiplegenomes.RAST.CDS.2685.
- ATP + Adenosyl cobinamide → H+ + ADP + Adenosyl cobinamide phosphate in the cytosol. R05221 (EC 2.7.1.156), encoded by Aliivibrio_sp._A11_bc57__testmultiplegenomes.RAST.CDS.1064.
- GTP + Adenosyl cobinamide → H+ + GDP + Adenosyl cobinamide phosphate in the cytosol. R06558 (EC 2.7.1.156), encoded by Aliivibrio_sp._A11_bc57__testmultiplegenomes.RAST.CDS.1064.
- ATP + H+ + Cobinamide → Inorganic triphosphate + Adenosyl cobinamide in the cytosol. ATP cobinamide Cobeta adenosyltransferase (EC 2.5.1.17), encoded by Aliivibrio_sp._A11_bc57__testmultiplegenomes.RAST.CDS.3204 or (Aliivibrio_sp._A11_bc57__testmultiplegenomes.RAST.CDS.3094 or Aliivibrio_sp._A11_bc57__testmultiplegenomes.RAST.CDS.259).

Genes: Aliivibrio_sp._A11_bc57__testmultiplegenomes.RAST.CDS.2204, Aliivibrio_sp._A11_bc57__testmultiplegenomes.RAST.CDS.2192, Aliivibrio_sp._A11_bc57__testmultiplegenomes.RAST.CDS.1448, Aliivibrio_sp._A11_bc57__testmultiplegenomes.RAST.CDS.3204, Aliivibrio_sp._A11_bc57__testmultiplegenomes.RAST.CDS.259, Aliivibrio_sp._A11_bc57__testmultiplegenomes.RAST.CDS.3094, Aliivibrio_sp._A11_bc57__testmultiplegenomes.RAST.CDS.2678, Aliivibrio_sp._A11_bc57__testmultiplegenomes.RAST.CDS.538, Aliivibrio_sp._A11_bc57__testmultiplegenomes.RAST.CDS.2193, Aliivibrio_sp._A11_bc57__testmultiplegenomes.RAST.CDS.2425, Aliivibrio_sp._A11_bc57__testmultiplegenomes.RAST.CDS.3647, Aliivibrio_sp._A11_bc57__testmultiplegenomes.RAST.CDS.1064, Aliivibrio_sp._A11_bc57__testmultiplegenomes.RAST.CDS.3330, Aliivibrio_sp._A11_bc57__testmultiplegenomes.RAST.CDS.3331, Aliivibrio_sp._A11_bc57__testmultiplegenomes.RAST.CDS.2685, Aliivibrio_sp._A11_bc57__testmultiplegenomes.RAST.CDS.2179

Subsystem: Porphyrin and chlorophyll metabolism